No description (dengxiao01/model_contorl): Purine and Pyrimidine Biosynthesis
Organism: Mycobacterium tuberculosis variant bovis AF2122/97
13 reactions and 13 genes.
The model file names no subsystems; reactions are grouped by the subsystem or pathway that their identifiers have in BiGG, VMH, KEGG or MetaCyc, so a group may be only a fragment of its pathway.

- 5-amino-1-(5-phospho-beta-D-ribosyl)imidazole + ATP + hydrogencarbonate <=> 2 H(+) + ADP + 5-carboxyamino-1-(5-phospho-D-ribosyl)imidazole + phosphate in the generic compartment 1. mnxr111053 (EC 6.3.4.18), encoded by purK;BQ2027_MB3304C.
- orotidine 5'-phosphate + H(+) <=> UMP + CO2 in the generic compartment 1. mnxr188594 (EC 4.1.1.23), encoded by pyrF;uraA;BQ2027_MB1420.
- orotidine 5'-phosphate + diphosphate <=> 5-phospho-alpha-D-ribose 1-diphosphate + orotate in the generic compartment 1. mnxr188600 (EC 2.4.2.10), encoded by pyrE;umpA;BQ2027_MB0389C.
- 5-phospho-alpha-D-ribose 1-diphosphate + L-glutamine + H2O <=> 5-phospho-beta-D-ribosylamine + diphosphate + L-glutamate in the generic compartment 1. mnxr188137 (EC 2.4.2.14), encoded by purF;BQ2027_MB0831.
- N(2)-formyl-N(1)-(5-phospho-beta-D-ribosyl)glycinamide + L-glutamine + ATP + H2O <=> 2-formamido-N(1)-(5-O-phospho-beta-D-ribosyl)acetamidine + H(+) + ADP + L-glutamate + phosphate in the generic compartment 1. mnxr165854 (EC 6.3.5.3), encoded by purL;BQ2027_MB0826 or purQ;BQ2027_MB0812.
- GMP + diphosphate + 2 H(+) + AMP + L-glutamate <=> XMP + L-glutamine + ATP + H2O in the generic compartment 1. mnxr188149 (EC 6.3.5.2), encoded by guaA;BQ2027_MB3429C.
- NADH + XMP + H(+) <=> IMP + NAD(+) + H2O in the generic compartment 1. mnxr188253 (EC 1.1.1.205), encoded by guaB;BQ2027_MB3445C.
- IMP + H2O <=> 5-formamido-1-(5-phospho-D-ribosyl)imidazole-4-carboxamide in the generic compartment 1. mnxr188247 (EC 2.1.2.3, 3.5.4.10), encoded by purH;BQ2027_MB0982.
- (6S)-10-formyltetrahydrofolate + 5-amino-1-(5-phospho-beta-D-ribosyl)imidazole-4-carboxamide <=> (6S)-5,6,7,8-tetrahydrofolate + 5-formamido-1-(5-phospho-D-ribosyl)imidazole-4-carboxamide in the generic compartment 1. mnxr190625 (EC 2.1.2.3), encoded by purH;BQ2027_MB0982.
- IMP + GTP + L-aspartate + 2 H(+) <=> GDP + N6-(1,2-Dicarboxyethyl)-AMP + phosphate in the generic compartment 1. mnxr192666 (EC 6.3.4.4), encoded by purA;BQ2027_MB0364C.
- UTP + L-glutamine + ATP + H2O <=> CTP + 2 H(+) + ADP + L-glutamate + phosphate in the generic compartment 1. mnxr190850 (EC 6.3.4.2), encoded by pyrG;BQ2027_MB1725.
- L-aspartate + carbamoyl phosphate <=> H(+) + N-carbamoyl-L-aspartate + phosphate in the generic compartment 1. mnxr192558 (EC 2.1.3.2), encoded by pyrB;BQ2027_MB1415.
- H(+) + N-carbamoyl-L-aspartate <=> (S)-dihydroorotate + H2O in the generic compartment 1. mnxr97428 (EC 3.5.2.3), encoded by pyrC;BQ2027_MB1416.